Cardiolipin Biosynthesis CL(12:0/a-15:0/21:0/24:0) (SMP0192192)

Organism: Homo sapiens
Category: Metabolite Pathway / Metabolic

Summary
Cardiolipin (CL) is an important component of the inner mitochondrial membrane where it constitutes about 20% of the total lipid composition. It is essential for the optimal function of numerous enzymes that are involved in mitochondrial energy metabolism (Wikipedia). Cardiolipin biosynthesis occurs mainly in the mitochondria, but there also exists an alternative synthesis route for CDP-diacylglycerol that takes place in the endoplasmic reticulum. This second route may supplement this pathway. All membrane-localized enzymes are coloured dark green in the image. First, dihydroxyacetone phosphate (or glycerone phosphate) from glycolysis is used by the cytosolic enzyme glycerol-3-phosphate dehydrogenase [NAD(+)] to synthesize sn-glycerol 3-phosphate. Second, the mitochondrial outer membrane enzyme glycerol-3-phosphate acyltransferase esterifies an acyl-group to the sn-1 position of sn-glycerol 3-phosphate to form 1-acyl-sn-glycerol 3-phosphate (lysophosphatidic acid or LPA). Third, the enzyme 1-acyl-sn-glycerol-3-phosphate acyltransferase converts LPA into phosphatidic acid (PA or 1,2-diacyl-sn-glycerol 3-phosphate) by esterifying an acyl-group to the sn-2 position of the glycerol backbone. PA is then transferred to the inner mitochondrial membrane to continue cardiolipin synthesis. Fourth, magnesium-dependent phosphatidate cytidylyltransferase catalyzes the conversion of PA into CDP-diacylglycerol. Fifth, CDP-diacylglycerol--glycerol-3-phosphate 3-phosphatidyltransferase synthesizes phosphatidylglycerophosphate (PGP). Sixth, phosphatidylglycerophosphatase and protein-tyrosine phosphatase dephosphorylates PGP to form phosphatidylglycerol (PG). Last, cardiolipin synthase catalyzes the synthesis of cardiolipin by transferring a phosphatidyl group from a second CDP-diacylglycerol to PG. It requires a divalent metal cation cofactor.

References
PMID 16678169, PMID 21173190, PMID 22409430, PMID 18238778, PMID 16460752, PMID 24549054, PMID 7772607, PMID 14702039, PMID 17974005